One subsystem of B_uniformis_HM_715 (behzadk/ParaGEM), a genome-scale metabolic model of an organism or community that the file does not name: 4 reactions and 2 genes.
The model file names no subsystems; reactions are grouped by the subsystem or pathway that their identifiers have in BiGG, VMH, KEGG or MetaCyc, so a group may be only a fragment of its pathway.

reaction | equation | compartment | EC | gene rule | PMID
Hydroxymethylpyrimidine kinase (CTP) | 4-Amino-5-hydroxymethyl-2-methylpyrimidine + CTP -> 4-Amino-2-methyl-5-phosphomethylpyrimidine + CDP + H+ | cytosol | - | EIY71343_1 | -
Hydroxymethylpyrimidine kinase (UTP) | 4-Amino-5-hydroxymethyl-2-methylpyrimidine + UTP -> 4-Amino-2-methyl-5-phosphomethylpyrimidine + H+ + UDP | cytosol | - | EIY71343_1 | -
Hydroxymethylpyrimidine kinase (GTP) | 4-Amino-5-hydroxymethyl-2-methylpyrimidine + GTP -> 4-Amino-2-methyl-5-phosphomethylpyrimidine + GDP + H+ | cytosol | - | EIY71343_1 | -
Phosphopantothenate-cysteine ligase | D-4'-Phosphopantothenate + CTP + L-Cysteine -> N-((R)-4-Phosphopantothenoyl)-L-cysteine + CDP + H+ + Phosphate | cytosol | 6.3.2.5 | EIY81753_1 | -

Subsystem: Vitamins and Cofactor Biosynthesis